Ribosome - Sphingomonas sp. J315
KEGG pathway spjn03010
Organism: Sphingomonas sp. J315 (Prokaryotes > Bacteria > Alphaproteobacteria > Sphingomonas)
Projected from a reference pathway through KEGG orthologs, so not all of it need apply to this organism.
Only part of this genome's gene assignments is listed here.
Class: Genetic Information Processing > Translation

[Genes]
* rplK (LRS08_02495): large subunit ribosomal protein L11 [K02867]
* rplN (LRS08_01765): large subunit ribosomal protein L14 [K02874]
* rplP (LRS08_01780): large subunit ribosomal protein L16 [K02878]
* rplX (LRS08_01760): large subunit ribosomal protein L24 [K02895]
* rpmB (LRS08_07245): large subunit ribosomal protein L28 [K02902]
* rplC (LRS08_01815): large subunit ribosomal protein L3 [K02906]
* rpmG (LRS08_12740): large subunit ribosomal protein L33 [K02913]
* ykgO (LRS08_16340): large subunit ribosomal protein L36 [K02919]
* rpsA (LRS08_17600): small subunit ribosomal protein S1 [K02945]
* rpsL (LRS08_01845): small subunit ribosomal protein S12 [K02950]
* rpsN (LRS08_01750): small subunit ribosomal protein S14 [K02954]
* rpsS (LRS08_01795): small subunit ribosomal protein S19 [K02965]
* rpsF (LRS08_00375): small subunit ribosomal protein S6 [K02990]
* rpsG (LRS08_01840): small subunit ribosomal protein S7 [K02992]
* rpsH (LRS08_01745): small subunit ribosomal protein S8 [K02994]
* rpsI (LRS08_11445): small subunit ribosomal protein S9 [K02996]
